Toluene degradation in an organism or community that the file does not name
Subsystem of 1496.6009.PATRIC.KEGGprot.bhi (csbl/cdifficile_diet_interactions), a genome-scale metabolic model of an organism or community that the file does not name. It holds 7 reactions and 4 genes.
The model file names no subsystems; reactions are grouped by the subsystem or pathway that their identifiers have in BiGG, VMH, KEGG or MetaCyc, so a group may be only a fragment of its pathway.
Identifiers like marj:MARI_05380 are KEGG genes, often of other species, which seem to stand in for this genome's matching genes.

reaction | equation | compartment | EC | gene rule | PMID
rxn02540_c: Toluene,NADPH:oxogen oxidoreductase (2-hydroxylating) | Toluol + NADPH + O2 + H+ → o-Cresol + H2O + NADP | cytosol | 1.14.13.7 | marj:MARI_05380 | -
rxn02577_c: o-Cresol,NADPH:oxogen oxidoreductase (2-hydroxylating) | NADPH + O2 + H+ + o-Cresol → 3-Methylcatechol + H2O + NADP | cytosol | 1.14.13.7 | marj:MARI_05380 | -
rxn03612_c: 4-Methylmuconolactone lyase (decyclizing) | 4-Methylmuconolactone → H+ + 3-Methyl-cis,cis-muconate | cytosol | 5.5.1.1, 5.5.1.7 | bkw:BkAM31D_16425 | -
rxn16091_c: muconate cycloisomerase | 3-Methyl-cis,cis-muconate + H+ ⇌ 3-Methylmuconolactone | cytosol | 5.5.1.1 | bkw:BkAM31D_16425 | -
rxn16084_c: Dienelactone Hydrolase | 2-Chloro-5-methyl-cis-dienelactone + H2O ⇌ 2-Chloro-5-methylmaleylacetate + H+ | cytosol | 3.1.1.45 | pla:Plav_2252 or mgy:MGMSRv2__3679 | -
rxn16082_c: Dienelactone Hydrolase | 3-Chloro-2-methylmaleylacetate + H+ → 3-Chloro-2-methyldienelactone + H2O | cytosol | 3.1.1.45 | pla:Plav_2252 or mgy:MGMSRv2__3679 | -
rxn00958_c: 4-Hydroxybenzaldehyde:NADP+ oxidoreductase | p-Hydroxybenzaldehyde + H2O + NADP ⇌ NADPH + 2 H+ + 4-Hydroxybenzoate | cytosol | 1.2.1.7 | - | -

Genes: marj:MARI_05380, bkw:BkAM31D_16425, pla:Plav_2252, mgy:MGMSRv2__3679